De Novo Triacylglycerol Biosynthesis TG(18:0/22:1(13Z)/20:0) (SMP0152350, PW154019)

Organism: Bos taurus
Category: Metabolite Pathway / Metabolic
Propagated by homology from SMP0018533

Reactions among these elements
1. Dihydroxyacetone phosphate + NADH => Glycerol 3-phosphate + NAD; catalyst: Glycerol-3-phosphate dehydrogenase [NAD(+)], cytoplasmic (GPD1)
2. Stearoyl-CoA + Glycerol 3-phosphate => Coenzyme A + LysoPA(18:0/0:0); catalyst: Glycerol-3-phosphate acyltransferase (GNPAT), glycerol-3-phosphate acyltransferase
3. LysoPA(18:0/0:0) + Erucoyl-CoA => Coenzyme A + PA(18:0/22:1(13Z)); catalyst: 1-Acyl-sn-glycerol-3-phosphate acyltransferase (AGPAT1)
4. PA(18:0/22:1(13Z)) + Water => DG(18:0/22:1(13Z)/0:0) + Phosphate; catalyst: Phosphatidate phosphatase
5. DG(18:0/22:1(13Z)/0:0) + Eicosanoyl-CoA => TG(18:0/22:1(13Z)/20:0) + Coenzyme A; catalyst: Diacylglycerol O-acyltransferase

Proteins
Glycerol-3-phosphate dehydrogenase [NAD(+)], cytoplasmic (GPD1, Q5EA88)

Metabolites
Coenzyme A; DG(18:0/22:1(13Z)/0:0); Dihydroxyacetone phosphate; Eicosanoyl-CoA; Erucoyl-CoA; Glycerol 3-phosphate; Hydrogen Ion; LysoPA(18:0/0:0); NAD; NADH; PA(18:0/22:1(13Z)); Phosphate; Stearoyl-CoA; TG(18:0/22:1(13Z)/20:0); Water

Description
A triglyceride (TG, triacylglycerol, TAG, or triacylglyceride) is an ester derived from glycerol and three fatty acids. Triglycerides are the main constituents of body fat in humans and other animals, as well as vegetable fat. They are also present in the blood to enable the bidirectional transference of adipose fat and blood glucose from the liver, and are a major component of human skin oils. (Wikipedia) De novo biosynthesis of triglycerides is also known as the phosphatidic acid pathway, and it is mainly associated with the liver and adipose tissue. All membrane-localized enzymes are coloured dark green in the image. First, dihydroxyacetone phosphate (or glycerone phosphate) from glycolysis is used by the cytosolic enzyme glycerol-3-phosphate dehydrogenase [NAD(+)] to synthesize sn-glycerol 3-phosphate. Second, the mitochondrial outer membrane enzyme glycerol-3-phosphate acyltransferase esterifies an acyl-group to the sn-1 position of sn-glycerol 3-phosphate to form 1-acyl-sn-glycerol 3-phosphate (lysophosphatidic acid or LPA). The next three steps are localized to the endoplasmic reticulum membrane. The enzyme 1-acyl-sn-glycerol-3-phosphate acyltransferase converts LPA into phosphatidic acid (1,2-diacyl-sn-glycerol 3-phosphate) by esterifying an acyl-group to the sn-2 position of the glycerol backbone. Next, magnesium-dependent phosphatidate phosphatase catalyzes the conversion of phosphatidic acid into diacylglycerol. Last, the enzyme diacylglycerol O-acyltransferase synthesizes triacylglycerol from diacylglycerol and a fatty acyl-CoA.

References
PMID 16305752, PMID 16276094, PMID 11860120, PMID 19393038, PMID 11827942, PMID 12077321